A KEGG organism pathway
Organism: Plasmodium falciparum HB3 (Eukaryotes > Protists > Alveolates > Apicomplexans)
Genes are placed on KEGG's reference pathway by orthology. The organism may not use every step.

[Reaction sequence 1 (genes listed for only part of it)]
1) beta-D-Glucose 6-phosphate => D-Glucono-1,5-lactone 6-phosphate. beta-D-Glucose 6-phosphate + NADP+ <=> D-Glucono-1,5-lactone 6-phosphate + NADPH + H+ (R02736, EC 1.1.1.363, 1.1.1.49). Catalysed by glucose-6-phosphate 1-dehydrogenase: PFHG_00656. Alternatively: beta-D-Glucose 6-phosphate + NAD+ <=> D-Glucono-1,5-lactone 6-phosphate + NADH + H+ (R10907, EC 1.1.1.363). Catalysed by glucose-6-phosphate 1-dehydrogenase: PFHG_00656.
2) D-Glucono-1,5-lactone 6-phosphate => 6-Phospho-D-gluconate. Reaction R02035. No gene is listed for this step.
3) 6-Phospho-D-gluconate => D-Ribulose 5-phosphate. 6-Phospho-D-gluconate + NADP+ <=> D-Ribulose 5-phosphate + CO2 + NADPH + H+ (R01528, EC 1.1.1.44). Catalysed by 6-phosphogluconate dehydrogenase: PFHG_00665. Alternatively: 6-Phospho-D-gluconate + NAD+ <=> D-Ribulose 5-phosphate + CO2 + NADH + H+ (R10221, EC 1.1.1.343). Catalysed by 6-phosphogluconate dehydrogenase: PFHG_00665.
4) D-Ribulose 5-phosphate <=> D-Xylulose 5-phosphate (R01529, EC 5.1.3.1). Catalysed by ribulose-phosphate 3-epimerase: PFHG_01588.
5) From the product of step 3: D-Ribulose 5-phosphate <=> D-Ribose 5-phosphate. D-Ribose 5-phosphate <=> D-Ribulose 5-phosphate (R01056, EC 5.3.1.6). Catalysed by ribose 5-phosphate isomerase A: PFHG_00208.
6) D-Ribose 5-phosphate + D-Xylulose 5-phosphate <=> Sedoheptulose 7-phosphate + D-Glyceraldehyde 3-phosphate. Sedoheptulose 7-phosphate + D-Glyceraldehyde 3-phosphate <=> D-Ribose 5-phosphate + D-Xylulose 5-phosphate (R01641, EC 2.2.1.1). Catalysed by transketolase: PFHG_04732.
7) Sedoheptulose 7-phosphate + D-Glyceraldehyde 3-phosphate <=> D-Erythrose 4-phosphate + D-Fructose 6-phosphate. Reaction R08575. No gene is listed for this step.
8) D-Erythrose 4-phosphate + D-Xylulose 5-phosphate <=> D-Fructose 6-phosphate + D-Glyceraldehyde 3-phosphate. D-Fructose 6-phosphate + D-Glyceraldehyde 3-phosphate <=> D-Erythrose 4-phosphate + D-Xylulose 5-phosphate (R01067, EC 2.2.1.1). Catalysed by transketolase: PFHG_04732.
9) D-Fructose 6-phosphate <=> alpha-D-Glucose 6-phosphate. alpha-D-Glucose 6-phosphate <=> D-Fructose 6-phosphate (R13199, EC 5.3.1.9). Catalysed by glucose-6-phosphate isomerase: PFHG_00271.
10) alpha-D-Glucose 6-phosphate <=> beta-D-Glucose 6-phosphate (R02739, EC 5.3.1.9). Catalysed by glucose-6-phosphate isomerase: PFHG_00271.

[Further reactions]
* D-Fructose 6-phosphate => D-Fructose 1,6-bisphosphate. ATP + D-Fructose 6-phosphate <=> ADP + D-Fructose 1,6-bisphosphate (R00756, EC 2.7.1.11). Catalysed by 6-phosphofructokinase: PFHG_01431.
* D-Fructose 1,6-bisphosphate <=> D-Glyceraldehyde 3-phosphate. D-Fructose 1,6-bisphosphate <=> Glycerone phosphate + D-Glyceraldehyde 3-phosphate (R01068, EC 4.1.2.13). Catalysed by fructose-bisphosphate aldolase, class I: PFHG_01727.
* D-Ribose 5-phosphate <=> 5-Phospho-alpha-D-ribose 1-diphosphate. ATP + D-Ribose 5-phosphate <=> AMP + 5-Phospho-alpha-D-ribose 1-diphosphate (R01049, EC 2.7.6.1). Catalysed by ribose-phosphate pyrophosphokinase: PFHG_00974, PFHG_04648.
* alpha-D-Glucose 6-phosphate <=> beta-D-Fructose 6-phosphate (R02740, EC 5.3.1.9). Catalysed by glucose-6-phosphate isomerase: PFHG_00271.
* alpha-D-Ribose 1-phosphate <=> D-Ribose 5-phosphate (R01057, EC 5.4.2.2). Catalysed by phosphoglucomutase: PFHG_03779.
* 2-Deoxy-D-ribose 5-phosphate <=> D-Glyceraldehyde 3-phosphate. 2-Deoxy-D-ribose 5-phosphate <=> D-Glyceraldehyde 3-phosphate + Acetaldehyde (R01066, EC 4.1.2.4). Catalysed by deoxyribose-phosphate aldolase: PFHG_04741.

The pathway described above: Pentose phosphate pathway - Plasmodium falciparum HB3
KEGG pathway pfh00030
Class: Metabolism > Carbohydrate metabolism

[Modules complete in this genome]
* PRPP biosynthesis, ribose-5P => PRPP (M00005)
